Glycolysis/gluconeogenesis in Helicobacter pylori CPY1962
Subsystem of AGORA2 Helicobacter pylori CPY1962, a genome-scale metabolic model of Helicobacter pylori CPY1962, version 2.01. It holds 21 reactions and 20 genes.
Reactions are grouped by the subsystem they have in other AGORA2 strains.

1. Acetyl Coenzyme A Synthetase (ACS), EC 6.2.1.1
   Acetate + ATP + Coenzyme A => Acetyl-CoA + AMP + Diphosphate  (cytoplasm)
   Genes: WP_001190260.1 or AYS26_RS03005

2. pyruvate dehydrogenase (dihydrolipoamide) reversible (PDHbr), EC 2.3.1.12
   S-Acetyldihydrolipoamide + Coenzyme A <=> Acetyl-CoA + dihydrolipoamide  (cytoplasm)

3. pyruvate dehydrogenase (dihydrolipoamide dehydrogenase) (PDHc), EC 1.8.1.4
   dihydrolipoamide + Nicotinamide adenine dinucleotide => proton + lipoamide + Nicotinamide adenine dinucleotide - reduced  (cytoplasm)

4. pyruvate dehydrogenase (lipoamide) (PDHa), EC 1.2.4.1
   proton + lipoamide + Pyruvate => S-Acetyldihydrolipoamide + Carbon dioxide  (cytoplasm)

5. alcohol dehydrogenase (ethanol) (ALCD2x), EC 1.1.1.1, 1.1.1.71
   Ethanol + Nicotinamide adenine dinucleotide <=> Acetaldehyde + proton + Nicotinamide adenine dinucleotide - reduced  (cytoplasm)
   Genes: AYS26_RS03555 or AYS26_RS03555

6. Enolase (ENO), EC 4.2.1.11
   D-Glycerate 2-phosphate <=> Water + Phosphoenolpyruvate  (cytoplasm)
   Genes: 992016.3.389_3.peg

7. Fructose-Bisphosphate Aldolase (FBA), EC 4.1.2.13
   D-Fructose 1,6-bisphosphate <=> Dihydroxyacetone phosphate + Glyceraldehyde 3-phosphate  (cytoplasm)
   Genes: 992016.3.410_5.peg

8. Triose-Phosphate Isomerase (TPI), EC 5.3.1.1
   Dihydroxyacetone phosphate <=> Glyceraldehyde 3-phosphate  (cytoplasm)
   Genes: 992016.3.431_45.peg

9. Glyceraldehyde-3-Phosphate Dehydrogenase (GAPD), EC 1.2.1.12, 1.2.1.59
   Glyceraldehyde 3-phosphate + Nicotinamide adenine dinucleotide + hydrogenphosphate <=> 3-Phospho-D-glyceroyl phosphate + proton + Nicotinamide adenine dinucleotide - reduced  (cytoplasm)
   Genes: 992016.3.1281_11.peg or 992016.3.276_11.peg

10. Diphosphoglyceromutase (DPGM), EC 5.4.2.4
   3-Phospho-D-glyceroyl phosphate <=> 2,3-bisphosphonato-D-glycerate(5-) + proton  (cytoplasm)
   Genes: AYS26_RS07185

11. Phosphoglycerate Kinase (PGK), EC 2.7.2.3
   3-Phospho-D-glycerate + ATP <=> 3-Phospho-D-glyceroyl phosphate + ADP  (cytoplasm)
   Genes: 992016.3.277_30.peg

12. Fructose-Bisphosphatase (FBP), EC 3.1.3.11
   D-Fructose 1,6-bisphosphate + Water => D-Fructose 6-phosphate + hydrogenphosphate  (cytoplasm)
   Genes: 992016.3.157_8.peg

13. beta-D-Glucose 6-phosphate ketol-isomerase (G6PI3), EC 5.3.1.9
   beta-D-glucose 6-phosphate <=> D-Fructose 6-phosphate  (cytoplasm)
   Genes: WP_000957603.1 or AYS26_RS06625

14. Glucose-6-Phosphate Isomerase (PGI), EC 5.3.1.9
   D-Glucose 6-phosphate <=> D-Fructose 6-phosphate  (cytoplasm)
   Genes: 992016.3.1398_27.peg

15. Hexokinase (D-Glucose:ATP) (HEX1), EC 2.7.1.1, 2.7.1.2
   ATP + D-glucose => ADP + D-Glucose 6-phosphate + proton  (cytoplasm)
   Genes: AYS26_RS03560 or WP_001126851.1

16. alpha-D-Glucose 6-phosphate ketol-isomerase (G6PI), EC 5.3.1.9
   D-Glucose 6-phosphate <=> beta-D-glucose 6-phosphate  (cytoplasm)
   Genes: AYS26_RS06625 or WP_000957603.1

17. Phosphoglucomutase (PGMT), EC 5.4.2.2, 5.4.2.5, 5.4.2.8
   D-Glucose 1-phosphate <=> D-Glucose 6-phosphate  (cytoplasm)
   Genes: AYS26_RS07185

18. ATPD-glucose 6-phosphotransferase (HEXb), EC 2.7.1.1
   ATP + beta D-glucose => ADP + beta-D-glucose 6-phosphate + proton  (cytoplasm)
   Genes: AYS26_RS03560 or WP_001126851.1

19. Phosphofructokinase (PFK_2), EC 2.7.1.11
   ATP + D-Tagatose 6-phosphate => ADP + proton + D-Tagatose 1,6-biphosphate  (cytoplasm)
   Genes: WP_001868465.1

20. Phosphoglycerate Mutase (PGM), EC 5.4.2.1, 5.4.2.11, 5.4.2.12
   D-Glycerate 2-phosphate <=> 3-Phospho-D-glycerate  (cytoplasm)
   Genes: 992016.3.1339_34.peg

21. phosphoenolpyruvate synthase (PPS), EC 2.7.9.2
   ATP + Water + Pyruvate => AMP + 2 proton + Phosphoenolpyruvate + hydrogenphosphate  (cytoplasm)
   Genes: WP_001269129.1 or AYS26_RS01635